Tepidimicrobiaceae_MAG_12__testmultiplegenomes_RAST_fbamodel_SEED_model (TheMEMOLab/SalmonMicrobialGenomeAtlas_SMGA): Histidine metabolism
Organism: an organism or community that the file does not name
3 reactions and 3 genes.
The model file names no subsystems; reactions are grouped by the subsystem or pathway that their identifiers have in BiGG, VMH, KEGG or MetaCyc, so a group may be only a fragment of its pathway.

reaction | equation | compartment | EC | gene rule | PMID
rxn01642_c0: 4-imidazolone-5-propanoate amidohydrolase | H2O + H+ + 4-Imidazolone-5-propanoate => N-Formimino-L-glutamate | cytosol_0 | 3.5.2.7 | Tepidimicrobiaceae_MAG_12__testmultiplegenomes.RAST.CDS.416 | -
rxn01641_c0: 5-Formiminotetrahydrofolate:L-glutamate N-formiminotransferase | L-Glutamate + 5-Formiminotetrahydrofolate <=> Tetrahydrofolate + N-Formimino-L-glutamate | cytosol_0 | 2.1.2.5 | Tepidimicrobiaceae_MAG_12__testmultiplegenomes.RAST.CDS.860 or Tepidimicrobiaceae_MAG_12__testmultiplegenomes.RAST.CDS.860 | -
rxn02085_c0: 4,5-Dihydro-4-oxo-5-imidazolepropanoate hydro-lyase | H+ + 4-Imidazolone-5-propanoate <=> H2O + Urocanate | cytosol_0 | 4.2.1.49 | Tepidimicrobiaceae_MAG_12__testmultiplegenomes.RAST.CDS.270 | -